yeast-GEM (sys-bio/antimony): Steroid biosynthesis
Organism: an organism or community that the file does not name
3 reactions and 3 genes.
The model file names no subsystems; reactions are grouped by the subsystem or pathway that their identifiers have in BiGG, VMH, KEGG or MetaCyc, so a group may be only a fragment of its pathway.

1. C-3 sterol keto reductase (4-methylzymosterol), EC 1.1.1.270
   3-dehydro-4-methylzymosterol + H+ + NADPH → 4alpha-methylzymosterol + NADP(+)  (cytoplasm)
   Genes: ERG27

2. C-4 sterol methyl oxidase (4,4-dimethylzymosterol), EC 1.14.13.72
   14-demethyllanosterol [cytoplasm] + 5 H+ [cytoplasm] + 3 oxygen [cytoplasm] + 6 Ferrocytochrome b5 [endoplasmic reticulum membrane] → 4beta-methylzymosterol-4alpha-carboxylic acid [cytoplasm] + 4 H2O [cytoplasm] + 6 Ferricytochrome b5 [endoplasmic reticulum membrane]
   Genes: ERG25
   Note: model.S(601,217) curated (PR #222)

3. C-s24 sterol reductase, EC 1.3.1.71
   ergosta-5,7,22,24(28)-tetraen-3beta-ol + H+ + NADPH → ergosterol + NADP(+)  (endoplasmic reticulum)
   Genes: ERG4